The Consensus Genome-Scale Metabolic Model of Yeast (hongzhonglu/digital_cell_course): Thiamine metabolism
Organism: Saccharomyces cerevisiae S288C
13 reactions and 8 genes.

reaction | equation | compartment | EC | gene rule | PMID
4-amino-5-hydroxymethyl-2-methylpyrimidine synthetase | 5'-phosphoribosyl-5-aminoimidazole -> 4-amino-5-hydroxymethyl-2-methylpyrimidine + glycolaldehyde + H+ + phosphate | cytoplasm | - | THI5 [YFL058W] | -
hydroxymethylpyrimidine kinase (ATP) | 4-amino-5-hydroxymethyl-2-methylpyrimidine + ATP -> 4-amino-2-methyl-5-phosphomethylpyrimidine + ADP + H+ | cytoplasm | 2.7.1.49, 2.7.4.7 | THI20 [YOL055C] or THI21 [YPL258C] or THI22 [YPR121W] | -
phosphomethylpyrimidine kinase | 4-amino-2-methyl-5-phosphomethylpyrimidine + ATP -> 4-amino-2-methyl-5-diphosphomethylpyrimidine + ADP | cytoplasm | 2.7.1.49, 2.7.4.7 | THI20 [YOL055C] or THI21 [YPL258C] or THI22 [YPR121W] | 10383756
thiamine-phosphate diphosphorylase | 4-amino-2-methyl-5-diphosphomethylpyrimidine + 4-methyl-5-(2-phosphonooxyethyl)thiazole + H+ -> diphosphate + TMP | cytoplasm | 2.5.1.3, 2.7.1.50 | THI6 [YPL214C] | -
thiamin phosphatase | H2O + TMP -> phosphate + thiamine | cytoplasm | - | DIA3 [YDL024C] | -
thiaminase | H2O + thiamine -> 4-amino-5-hydroxymethyl-2-methylpyrimidine + 5-(2-hydroxyethyl)-4-methylthiazole + H+ | cytoplasm | - | - | -
hydroxyethylthiazole kinase | 5-(2-hydroxyethyl)-4-methylthiazole + ATP -> 4-methyl-5-(2-phosphonooxyethyl)thiazole + ADP + H+ | cytoplasm | 2.5.1.3, 2.7.1.50 | THI6 [YPL214C] | -
thiamine-phosphate kinase | ATP + TMP -> ADP + TDP | cytoplasm | - | - | -
thiamine phosphate synthase | 4-amino-2-methyl-5-diphosphomethylpyrimidine + 2 H+ + 2-(2-carboxy-4-methylthiazol-5-yl)ethyl phosphate <-> CO2 + diphosphate + TMP | cytoplasm | 2.5.1.3 | THI6 [YPL214C] | -
thiazole phosphate synthesis (ribose 5-phosphate) | H+ + L-cysteine + L-glycine + O-acetyl-L-homoserine + ribose-5-phosphate -> 4-methyl-5-(2-phosphonooxyethyl)thiazole + acetate + ammonium + CO2 + gamma-aminobutyrate + 3 H2O + pyruvate | cytoplasm | - | - | -
thiazole phosphate synthesis (xylulose 5-phosphate) | D-xylulose 5-phosphate + H+ + L-cysteine + L-glycine + O-acetyl-L-homoserine -> 4-methyl-5-(2-phosphonooxyethyl)thiazole + acetate + ammonium + CO2 + gamma-aminobutyrate + 3 H2O + pyruvate | cytoplasm | - | - | -
Thiamine thiazole synthase (Thiazole biosynthetic enzyme) | L-glycine + NAD + Sulfur donor <-> 3 H2O + nicotinamide + ADP-5-ethyl-4-methylthiazole-2-carboxylate | cytoplasm | - | THI4 [YGR144W] | -
farnesyl diphosphatase | farnesyl diphosphate + H2O -> diphosphate + farnesol | cytoplasm | 3.1.7.6 | PHO8 [YDR481C] | -

Genes: THI6, THI20, THI21, THI22, THI5, DIA3, THI4, PHO8